One subsystem of AGORA2 Streptococcus pneumoniae 1974M1 LZD, a genome-scale metabolic model of Streptococcus pneumoniae 1974M1 LZD, version 2.01: 5 reactions and 4 genes.

1. Chloramphenicol Microbiota nitroreduction
   Chloramphenicol + H+ + NADPH <-> H2O + NADP+ + Nitrosochloramphenicol  (cytosol)
   Genes: 1089299.3.1099.peg

2. Clonazepam Microbiota nitroreduction
   Clonazepam + 3 H+ + 3 NADPH <-> 7-Aminoclonazepam + 2 H2O + 3 NADP+  (cytosol)
   Genes: 1089299.3.1099.peg

3. Cytidine Deaminase (Gemcitabine)
   Gemcitabine + H2O + H+ -> 2,2-Difluorodeoxyuridine + Ammonium  (cytosol)
   Genes: 1089299.3.1849.peg or 1089299.3.393.peg

4. B-Galactosidase (Lactulose), Extracellular
   H2O + Lactulose -> D-Fructose + D-Galactose  (extracellular space)
   Genes: 1089299.3.1969_8.peg

5. Nitrazepam Microbiota nitroreduction
   3 H+ + 3 NADPH + Nitrazepam, Benzalin, Neozepam <-> 7-Amino Nitrozepam + 2 H2O + 3 NADP+  (cytosol)
   Genes: 1089299.3.1099.peg

Subsystem: Drug metabolism